Staphylococcus_aureus_subsp._aureus_Mu50_SEED_model (yw595/SEED): Naphthalene degradation
Organism: Staphylococcus aureus subsp. aureus Mu50
3 reactions and 1 gene.
The model file names no subsystems; reactions are grouped by the subsystem or pathway that their identifiers have in BiGG, VMH, KEGG or MetaCyc, so a group may be only a fragment of its pathway.

1. salicylate,NADH:oxygen oxidoreductase, EC 1.14.13.1
   NADH + O2 + 2 H+ + 4-Hydroxymethylsalicylate -> H2O + NAD + CO2 + 4-Hydroxymethylcatechol  (cytosol)
   Genes: peg.2306

2. salicylate,NADH:oxygen oxidoreductase, EC 1.14.13.1
   NADH + O2 + 2 H+ + 3-Methylsalicylate -> H2O + NAD + CO2 + 3-Methylcatechol  (cytosol)
   Genes: peg.2306

3. salicylate,NADH:oxygen oxidoreductase, EC 1.14.13.1
   NADH + O2 + 2 H+ + m-Cresotic acid -> H2O + NAD + CO2 + 4-Methylcatechol  (cytosol)
   Genes: peg.2306